NbombycisCQ1 (maureencarey/paradigm): Glycolysis / Gluconeogenesis
Organism: an organism or community that the file does not name
14 reactions and 24 genes.
The model file names no subsystems; reactions are grouped by the subsystem or pathway that their identifiers have in BiGG, VMH, KEGG or MetaCyc, so a group may be only a fragment of its pathway.

- Dihydroxyacetone phosphate => Glyceraldehyde 3-phosphate in the cytosol. Triose-phosphate isomerase (EC 5.3.1.1), encoded by NBO_1195gi001-t26_1-p1 or NBO_60g0022-t26_1-p1 or NBO_63g0004-t26_1-p1.
- Glyceraldehyde 3-phosphate + NAD+ + Phosphate => 3-Phospho-D-glyceroyl phosphate + H+ + NADH in the cytosol. Glyceraldehyde-3-phosphate dehydrogenase (EC 1.2.1.12, 1.2.1.59), encoded by NBO_1042g0001-t26_1-p1 or NBO_34g0016-t26_1-p1.
- 3-Phospho-D-glyceroyl phosphate => 2 3 Disphospho D glycerate + H+ in the cytosol. Diphosphoglyceromutase (EC 5.4.2.4), encoded by NBO_375g0009-t26_1-p1.
- D-Glycerate 2-phosphate => H2O + Phosphoenolpyruvate in the cytosol. Enolase (EC 4.2.1.11), encoded by NBO_1345gi001-t26_1-p1 or NBO_9g0003-t26_1-p1.
- ADP + H+ + Phosphoenolpyruvate => ATP + Pyruvate in the cytosol. Pyruvate kinase (EC 2.7.1.40), encoded by NBO_111g0006-t26_1-p1 or NBO_284gi001-t26_1-p1 or NBO_503g0005-t26_1-p1 or NBO_503g0006-t26_1-p1 or NBO_937g0004-t26_1-p1 or NBO_938g0003-t26_1-p1.
- CoA + NAD+ + Pyruvate => Acetyl-CoA + CO2 + NADH in the cytosol. Pyruvate dehydrogenase (EC 1.2.4.1, 1.8.1.4, 1.2.1.51, 2.3.1.12), encoded by (NBO_32g0044-t26_1-p1 and NBO_55g0005-t26_1-p1) or NBO_32g0044-t26_1-p1.
- D-Glycerate 2-phosphate => 3-Phospho-D-glycerate in the cytosol. Phosphoglycerate mutase (EC 5.4.2.11, 5.4.2.12, 5.4.2.1), encoded by NBO_375g0009-t26_1-p1 or NBO_375g0010-t26_1-p1 or NBO_62g0009-t26_1-p1.
- 3-Phospho-D-glycerate + ATP => 3-Phospho-D-glyceroyl phosphate + ADP in the cytosol. Phosphoglycerate kinase (EC 2.7.2.3), encoded by NBO_60g0022-t26_1-p1.
- Ethanol + NADP+ => Acetaldehyde + H+ + NADPH in the cytosol. Alcohol dehydrogenase (ethanol, NADP) (EC 1.1.1.71, 1.1.1.2), encoded by NBO_66g0029-t26_1-p1.
- D-Glucose 1-phosphate => Alpha-D-glucose 6 phosphate in the cytosol. Phosphoglucomutase (EC 5.4.2.2, 5.4.2.5), encoded by NBO_386g0021-t26_1-p1.
- ATP + D-Glucose 1-phosphate + H+ => ADPglucose + Diphosphate in the cytosol. Glucose-1-phosphate adenylyltransferase (EC 2.7.7.27), encoded by NBO_20g0027-t26_1-p1.
- ATP + D-Glucose => ADP + D-Glucose 6-phosphate + H+ in the cytosol. Hexokinase (D-glucose:ATP) (EC 2.7.1.2, 2.7.1.1), no gene assigned.
- D-Glucose 6-phosphate => D-Fructose 6-phosphate in the cytosol. Glucose-6-phosphate isomerase (EC 5.3.1.9), encoded by NBO_53g0017-t26_1-p1.
- ATP + D-Fructose 6-phosphate => ADP + D-Fructose 1,6-bisphosphate + H+ in the cytosol. Phosphofructokinase (EC 2.7.1.11), encoded by (NBO_54g0015-t26_1-p1 and NBO_54g0015-t26_1-p1) or NBO_1060gi001-t26_1-p1 or NBO_54g0015-t26_1-p1.